AGORA2 Escherichia coli EPEC C342 62: Alanine and aspartate metabolism
Organism: Escherichia coli EPEC C342 62
12 reactions and 17 genes.

1. Alanine Racemase, EC 5.1.1.1
   L-alanine <=> D-alanine  (cytosol)
   Genes: 766166.3.1625.peg or 766166.3.4978.peg

2. D-alanine--D-alanine ligase (EC 6.3.2.4)
   2 D-alanine + ATP => ADP + D-Alanyl-D-alanine + H+ + phosphate  (cytosol)

3. D-Amino acid dehydrogenase, EC 1.4.99.1
   D-alanine + FAD + H2O => FADH2 + Ammonium + Pyruvate  (cytosol)
   Genes: WP_001266908.1 or BE74_RS16300

4. N-Acetyl-L-Aspartate Amidohydrolase, EC 3.5.1.15
   N-acetyl-L-aspartate(2-) + H2O => Acetate + L-aspartate  (cytosol)
   Genes: BE74_RS13410

5. Argininosuccinate Synthase, EC 6.3.4.5
   L-aspartate + ATP + L-citrulline => AMP + N(omega)-(L-Arginino)succinate + H+ + Diphosphate  (cytosol)
   Genes: 766166.3.4073_23.peg

6. Argininosuccinate Lyase, EC 4.3.2.1
   N(omega)-(L-Arginino)succinate <=> L-arginine + Fumarate  (cytosol)
   Genes: 766166.3.1584_25.peg or 766166.3.4883_26.peg

7. Asparagine Synthase (Glutamine-Hydrolysing), EC 6.3.5.4
   L-aspartate + ATP + L-glutamine + H2O => AMP + L-asparagine + L-glutamate + H+ + Diphosphate  (cytosol)
   Genes: 766166.3.908_11.peg

8. L Aspartate ammonia ligase ADP forming
   L-aspartate + ATP + Ammonium <=> ADP + L-asparagine + H+ + phosphate  (cytosol)
   Genes: BE74_RS06525

9. L-Asparagine Amidohydrolase / Cyanoamino Acid Metabolism / Nitrogen Metabolism Ec:3.5.1.1 Ec:3.5.1.38
   L-asparagine + H2O => L-aspartate + Ammonium  (cytosol)
   Genes: 766166.3.2279_16.peg or 766166.3.3789_15.peg

10. asparagine synthetase, EC 6.3.1.1
   L-aspartate + ATP + Ammonium => AMP + L-asparagine + H+ + Diphosphate  (cytosol)
   Genes: 766166.3.4669.peg

11. L-aspartase, EC 4.3.1.1
   L-aspartate => Fumarate + Ammonium  (cytosol)
   Genes: BE74_RS00185 or WP_000069437.1

12. Aspartate Transaminase, EC 2.6.1.1
   2-Oxoglutarate + L-aspartate <=> L-glutamate + Oxaloacetate  (cytosol)
   Genes: 766166.3.1250.peg or 766166.3.1958.peg